KBase model GCF_000012305.1: Amino sugar and nucleotide sugar metabolism
Organism: Psychrobacter arcticus 273-4
7 reactions and 6 genes.
The model file names no subsystems; reactions are grouped by the subsystem or pathway that their identifiers have in BiGG, VMH, KEGG or MetaCyc, so a group may be only a fragment of its pathway.

- CTP + Neu5Ac -> PPi + H+ + CMP-N-acetylneuraminate in the cytosol. CTP:N-acetylneuraminate cytidylyltransferase (EC 2.7.7.43), encoded by PSYC_RS03440. KEGG R01117.
- NADP + UDP-MurNAc <-> NADPH + H+ + UDP-N-acetylglucosamine enolpyruvate in the cytosol. UDP-N-acetylmuramate:NADP+ oxidoreductase (EC 1.1.1.158, 1.3.1.98), encoded by PSYC_RS04925. KEGG R03192.
- UDP-N-acetylglucosamine + Phosphoenolpyruvate <-> Phosphate + UDP-N-acetylglucosamine enolpyruvate in the cytosol. Phosphoenolpyruvate:UDP-N-acetyl-D-glucosamine 1-carboxyvinyl-transferase (EC 2.5.1.7), encoded by PSYC_RS09855. KEGG R00660.
- Acetyl-CoA + D-Glucosamine1-phosphate -> CoA + H+ + N-Acetyl-D-glucosamine1-phosphate in the cytosol. Acetyl-CoA:D-glucosamine-1-phosphate N-acetyltransferase (EC 2.3.1.157), encoded by PSYC_RS10745. KEGG R05332.
- UTP + N-Acetyl-D-glucosamine1-phosphate <-> PPi + UDP-N-acetylglucosamine in the cytosol. UTP:N-acetyl-alpha-D-glucosamine-1-phosphate uridylyltransferase (EC 2.7.7.23), encoded by PSYC_RS10745. KEGG R00416.
- UDP-N-acetylglucosamine <-> UDP-N-acetyl-D-galactosamine in the cytosol. UDP-N-acetyl-D-glucosamine 4-epimerase (EC 5.1.3.2, 5.1.3.7), encoded by PSYC_RS00550. KEGG R00418.
- D-Glucosamine1-phosphate <-> D-Glucosamine phosphate in the cytosol. D-Glucosamine 1-phosphate 1,6-phosphomutase (EC 5.4.2.10), encoded by PSYC_RS07045. KEGG R02060.

Genes: PSYC_RS03440, PSYC_RS00550, PSYC_RS04925, PSYC_RS09855, PSYC_RS10745, PSYC_RS07045